1950545.0 (lanl/friendlyNets): superpathway of chorismate metabolism
Organism: Bacteroidales bacterium UBA4181
4 reactions and 2 genes.
The model file names no subsystems; reactions are grouped by the subsystem or pathway that their identifiers have in BiGG, VMH, KEGG or MetaCyc, so a group may be only a fragment of its pathway.

reaction | equation | compartment | EC | gene rule | PMID
1,4-dihydroxy-2-naphthoate octaprenyltransferase | 1-4-Dihydroxy-2-naphthoate + Farnesylfarnesylgeraniol -> 2-Demethylmenaquinol 8 + CO2 + PPi | cytosol | 2.5.1.74 | MDA3821459.1 | -
S-adenosylmethione:2-demthylmenaquinole methyltransferase (menaquinone 8) | S-Adenosyl-L-methionine + 2-Demethylmenaquinol 8 -> S-Adenosyl-homocysteine + H+ + Menaquinol 8 | cytosol | 2.1.1.163 | - | -
GTP 7,8-8,9-dihydrolase | H2O + GTP -> Formate + H+ + 7,8-Dihydroneopterin 3'-triphosphate | cytosol | 3.5.4.16 | MDA3822970.1 | -
5-demethylubiquinone-8 methyltransferase | S-Adenosyl-L-methionine + 2-Octaprenyl-3-methyl-5-hydroxy-6-methoxy-1,4-benzoquinone -> S-Adenosyl-homocysteine + H+ + Ubiquinol-8 | cytosol | 2.1.1.64 | - | -

Genes: MDA3821459.1, MDA3822970.1